O-glycan degradation in Helicobacter pylori CCHI 33
Subsystem of AGORA2 Helicobacter pylori CCHI 33, a genome-scale metabolic model of Helicobacter pylori CCHI 33, version 2.01. It holds 4 reactions and 1 gene.
Reactions are grouped by the subsystem they have in other AGORA2 strains.

1. GD1b synthase (GD1BS)
   CMP-N-acetyl-beta-neuraminate(2-) + ganglioside GM1 <-> CMP + GD1b + H+  (cytoplasm)
   Genes: A608_RS07765

2. GD2 synthase (GD2S)
   N-Acetyl-D-galactosaminyl-1,4-beta-N-acetylneuraminyl-2,3-alpha-D- galactosyl-1,4-beta-D-glucosylceramide + CMP-N-acetyl-beta-neuraminate(2-) <-> CMP + GD2 + H+  (cytoplasm)
   Genes: A608_RS07765

3. GQ1 synthase (GQ1S)
   CMP-N-acetyl-beta-neuraminate(2-) + GT1a <-> CMP + GQ1 + H+  (cytoplasm)
   Genes: A608_RS07765

4. GT1b synthase (GT1BS)
   CMP-N-acetyl-beta-neuraminate(2-) + N-acetylneuraminosyl-D-galactosyl-N-acetyl-D-galactosaminyl-(N-acetylneuraminosyl)-D-galactosyl-D-glucosylceramide dianion <-> CMP + GT1b + H+  (cytoplasm)
   Genes: A608_RS07765